One subsystem of Path2Models BMID000000141611, a genome-scale metabolic model of Xanthomonas oryzae pv. oryzae (strain KACC10331 / KXO85): 20 reactions and 28 genes.
The model assigns no subsystems; reactions are grouped by the KEGG pathway of their KEGG reaction, so a group may be only a fragment of its pathway. Arrows are two-way because the pipeline did not curate directions.

1. (S)-3-Hydroxybutanoyl-CoA hydro-lyase, EC 4.2.1.-, 4.2.1.116, 4.2.1.17, 4.2.1.55
   H2O + crotonoyl-CoA(4-) <=> (S)-3-hydroxybutanoyl-CoA(4-)  (intracellular)
   Genes: XOO1848 or XOO2452

2. (S)-3-Hydroxybutanoyl-CoA:NAD+ oxidoreductase, EC 1.1.1.157, 1.1.1.211, 1.1.1.35
   H(+) + NADH(2-) + acetoacetyl-CoA(4-) <=> (S)-3-hydroxybutanoyl-CoA(4-) + NAD(+)  (intracellular)
   Genes: XOO1848 or XOO2537

3. (S)-3-Hydroxybutanoyl-CoA 3-epimerase, EC 5.1.2.3
   (R)-3-hydroxybutanoyl-CoA(4-) <=> (S)-3-hydroxybutanoyl-CoA(4-)  (intracellular)
   Genes: XOO1848

4. (S)-3-Hydroxybutanoyl-CoA:NADP+ oxidoreductase, EC 1.1.1.157, 1.1.1.35
   H(+) + acetoacetyl-CoA(4-) + NADPH <=> (S)-3-hydroxybutanoyl-CoA(4-) + NADP(+)  (intracellular)
   Genes: XOO1848 or XOO2537

5. Succinate-semialdehyde:NADP+ oxidoreductase, EC 1.2.1.16, 1.2.1.79
   2 H(+) + succinate(2-) + NADPH <=> 4-oxobutanoate + H2O + NADP(+)  (intracellular)
   Genes: XOO2774

6. (R)-3-Hydroxybutanoyl-CoA:NADP+ oxidoreductase, EC 1.1.1.36
   H(+) + acetoacetyl-CoA(4-) + NADPH <=> (R)-3-hydroxybutanoyl-CoA(4-) + NADP(+)  (intracellular)
   Genes: XOO1102 or XOO2728

7. (3R)-3-Hydroxybutanoyl-CoA hydro-lyase, EC 1.1.1.36, 4.2.1.55
   H2O + crotonoyl-CoA(4-) <=> (R)-3-hydroxybutanoyl-CoA(4-)  (intracellular)
   Genes: XOO2452

8. R04254, EC 2.3.1.-
   CoA + poly(3-hydroxybutyrate) <=> (R)-3-hydroxybutanoyl-CoA(4-)  (intracellular)
   Genes: XOO2221

9. R03545, EC 1.1.1.-
   H(+) + butanal + NADPH <=> butan-1-ol + NADP(+)  (intracellular)
   Genes: XOO4345

10. R03544, EC 1.1.1.-
   H(+) + NADH(2-) + butanal <=> butan-1-ol + NAD(+)  (intracellular)
   Genes: XOO4345

11. (R)-3-Hydroxybutanoate:NAD+ oxidoreductase, EC 1.1.1.30
   (R)-3-hydroxybutanoate + NAD(+) <=> H(+) + NADH(2-) + acetoacetate  (intracellular)
   Genes: XOO2218

12. (S)-3-hydroxy-3-methylglutaryl-CoA acetoacetate-lyase (acetyl-CoA-forming), EC 4.1.3.4
   acetoacetate + acetyl-CoA(4-) <=> (3S)-3-hydroxy-3-methylglutaryl-CoA(5-)  (intracellular)
   Genes: XOO2903

13. succinyl-CoA:acetoacetate CoA-transferase, EC 2.8.3.5
   acetoacetate + succinyl-CoA(5-) <=> acetoacetyl-CoA(4-) + succinate(2-)  (intracellular)
   Genes: XOO0798 or XOO0799

14. Acetyl-CoA:acetyl-CoA C-acetyltransferase, EC 2.3.1.16, 2.3.1.9
   CoA + acetoacetyl-CoA(4-) <=> 2 acetyl-CoA(4-)  (intracellular)
   Genes: XOO1881 or XOO4084

15. Acetyl-CoA:formate C-acetyltransferase, EC 1.97.1.4, 2.3.1.54
   CoA + pyruvate <=> acetyl-CoA(4-) + formate  (intracellular)
   Genes: XOO0135 or XOO0720 or XOO0722 or XOO2042 or XOO4077 or XOO4078 or XOO4081

16. pyruvate:ferredoxin 2-oxidoreductase (CoA-acetylating), EC 1.2.7.-, 1.2.7.1
   H(+) + CO(2) + reduced ferredoxin + acetyl-CoA(4-) <=> CoA + oxidized ferredoxin + pyruvate  (intracellular)
   Genes: XOO0135 or XOO0720 or XOO0722 or XOO2042 or XOO4077 or XOO4078 or XOO4081

17. pyruvate:pyruvate acetaldehydetransferase (decarboxylating), EC 2.2.1.6, 4.1.3.18
   H(+) + 2 pyruvate <=> CO(2) + 2-acetyllactate  (intracellular)
   Genes: XOO0944 or XOO0945

18. Succinate-semialdehyde:NAD+ oxidoreductase, EC 1.2.1.16, 1.2.1.24
   2 H(+) + NADH(2-) + succinate(2-) <=> 4-oxobutanoate + H2O + NAD(+)  (intracellular)
   Genes: XOO2774

19. Succinate:ubiquinone oxidoreductase, EC 1.3.5.1
   succinate(2-) + Ubiquinone <=> Ubiquinol + fumarate(2-)  (intracellular)
   Genes: XOO2307 or XOO2308 or XOO2309 or XOO2310

20. R05118, EC 3.1.1.75
   (R)-3-[(R)-3-hydroxybutanoyloxy]butanoate + Poly[(R)-3-hydroxybutanoate]x <=> H2O + poly(3-hydroxybutyrate)  (intracellular)
   Genes: XOO1952

Subsystem: Butanoate metabolism